Pathway: Protein export - Idiomarina sp. OT37-5b
KEGG pathway idt03060
Organism: Idiomarina sp. OT37-5b (Prokaryotes > Bacteria > other Gammaproteobacteria > Idiomarina)
The steps and any description are KEGG's general ones. This genome's genes are matched to them by orthology.
Only part of this genome's gene assignments is listed here.
Class: Genetic Information Processing > Folding, sorting and degradation

[Genes]
- C5610_05330: arsenic-transporting ATPase [K01551; EC 7.3.2.7, 7.3.-.-]
- ffs (C5610_09215): signal recognition particle 4.5S RNA [K01983]
- C5610_01780: preprotein translocase subunit SecA [K03070; EC 7.4.2.8]
- C5610_00845: protein-export chaperone SecB [K03071]
- secD (C5610_11135): protein translocase subunit SecD [K03072]
- C5610_01250: preprotein translocase subunit SecE [K03073]
- secF (C5610_11130): protein translocase subunit SecF [K03074]
- C5610_04010: preprotein translocase subunit SecG [K03075]
- C5610_09430: preprotein translocase subunit SecY [K03076]
- lepB (C5610_04930): signal peptidase I [K03100; EC 3.4.21.89]
- C5610_03070: lipoprotein signal peptidase [K03101; EC 3.4.23.36]
- C5610_08135: hypothetical protein [K03101; EC 3.4.23.36]
- lspA (C5610_10250): signal peptidase II [K03101; EC 3.4.23.36]
- C5610_10390: signal peptidase II [K03101; EC 3.4.23.36]
- C5610_08575: signal recognition particle protein [K03106; EC 3.6.5.4]
- C5610_00800: signal recognition particle-docking protein FtsY [K03110]
- C5610_08195: twin-arginine translocase TatA\/TatE family subunit [K03116]
- C5610_10475: twin-arginine translocase TatA\/TatE family subunit [K03116]
- C5610_12300: twin-arginine translocase subunit TatA [K03116]
- C5610_12295: twin-arginine translocase subunit TatB [K03117]
- tatC (C5610_12290): twin-arginine translocase subunit TatC [K03118]
- C5610_11140: preprotein translocase subunit YajC [K03210]
- C5610_13545: membrane protein insertase YidC [K03217]
